1224745.3 (emmamglass/PATHGENN): Butanoate metabolism
Organism: Clostridioides difficile BJ08
8 reactions and 19 genes.
The model file names no subsystems; reactions are grouped by the subsystem or pathway that their identifiers have in BiGG, VMH, KEGG or MetaCyc, so a group may be only a fragment of its pathway.
Identifiers like cdf:CD630_23410 are KEGG genes, often of other species, which seem to stand in for this genome's matching genes.

reaction | equation | compartment | EC | gene rule | PMID
Vinylacetyl-CoA delta3-delta2-isomerase | 3-Butenoyl-CoA ⇌ Crotonyl-CoA | cytosol | 5.3.3.3 | cdf:CD630_23410 | -
butanal dehydrogenase | Butanal + NAD + CoA ⇌ NADH + H+ + Butyryl-CoA | cytosol | 1.2.1.10, 1.2.1.57, 1.2.1.87 | cdc:CD196_1792 or cdf:CD630_03340 or pdc:CDIF630_03250 | -
Butanoyl-Coa:Phosphate Butanoyltransferase | Butyryl-CoA + Phosphate ⇌ Butanoylphosphate + CoA | cytosol | 2.3.1.19 | ddf:DEFDS_1240 or cdf:CD630_07150 or cdf:CD630_01120 or cdf:CD630_24250 or cni:Calni_0776 | -
Atp:Butanoate 1-Phosphotransferase | Butyrate + ATP ⇌ ADP + Butanoylphosphate | cytosol | 2.7.2.7 | cdf:CD630_24260 or cdf:CD630_01130 or cdf:CD630_23790 | -
Butanoyl-CoA:acetate CoA-transferase | Acetate + Butyryl-CoA ⇌ Acetyl-CoA + Butyrate | cytosol | 2.8.3.8 | cdc:CD196_2518 or cdf:CD630_26780 | -
RXN-8889 | 4-Hydroxybutanoate + Acetyl-CoA ⇌ 4-Hydroxybutyryl-CoA + Acetate | cytosol | 2.8.3.- | ctyk:CTK_C07660 or med:MELS_0437 or cdf:CD630_23390 | -
Succinate-Semialdehyde:Nadp+ Oxidoreductase (Coa-Acylating) | NADPH + H+ + Succinyl-CoA ⇌ 4-Oxobutanoate + NADP + CoA | cytosol | 1.2.1.76 | cdf:CD630_23420 | -
4-Hydroxybutanoate:NAD+ oxidoreductase | NADH + H+ + 4-Oxobutanoate ⇌ NAD + 4-Hydroxybutanoate | cytosol | 1.1.1.61, 1.2.1.16 | cdc:CD196_2181 | -